Gut microbiome atlas model msp_1009: genome-scale metabolic model of Senegalimassilia anaerobia (metagenomic species pangenome msp_1009)
An automatically built model of a metagenomic species pangenome from the Human Gut Microbiome Atlas. It has no gene rules.

The model has 1200 reactions, 1261 metabolites and 0 genes. Metabolites by compartment: cytosol 1129, boundary 127, extracellular 4, extracellularC 1.
The model file names no subsystems; reactions are grouped by the subsystem or pathway that their identifiers have in BiGG, VMH, KEGG or MetaCyc, so a group may be only a fragment of its pathway.

Subsystems (reactions, genes):
- Reactions with no subsystem: 297, 0
- Transport: 140, 0
- Exchange and demand reactions: 119, 0
- Purine metabolism: 60, 0
- Fatty acid biosynthesis: 33, 0
- Pyrimidine metabolism: 25, 0
- Cysteine and methionine metabolism: 19, 0
- Arginine and proline metabolism: 19, 0
- Aminoacyl-tRNA biosynthesis: 17, 0
- Glycolysis / Gluconeogenesis: 16, 0
- Lysine biosynthesis: 15, 0
- Amino sugar and nucleotide sugar metabolism: 14, 0
- Phenylalanine, tyrosine and tryptophan biosynthesis: 14, 0
- Terpenoid backbone biosynthesis: 14, 0
- Porphyrin and chlorophyll metabolism: 13, 0
- Glycine, serine and threonine metabolism: 13, 0
- Pantothenate and CoA biosynthesis: 12, 0
- Nicotinate and nicotinamide metabolism: 12, 0
- Alanine, aspartate and glutamate metabolism: 12, 0
- Folate biosynthesis: 12, 0
- One carbon pool by folate: 11, 0
- Valine, leucine and isoleucine degradation: 11, 0
- Valine, leucine and isoleucine biosynthesis: 11, 0
- Pyruvate metabolism: 10, 0
- Ubiquinone and other terpenoid-quinone biosynthesis: 10, 0
- Histidine metabolism: 10, 0
- Fatty Acid Degradation: 9, 0
- Thiamine metabolism: 9, 0
- Propanoate metabolism: 9, 0
- Pentose phosphate pathway: 9, 0
- Primary bile acid biosynthesis: 9, 0
- Riboflavin metabolism: 8, 0
- Pentose and glucuronate interconversions: 8, 0
- Citrate cycle (TCA cycle): 7, 0
- Glycerolipid metabolism: 7, 0
- Fatty acid elongation: 7, 0
- Peptidoglycan biosynthesis: 7, 0
- Fructose and mannose metabolism: 6, 0
- alpha-Linolenic acid metabolism: 6, 0
- Drug metabolism - other enzymes: 6, 0
- Vitamin B6 metabolism: 5, 0
- beta-Alanine metabolism: 5, 0
- Glyoxylate and dicarboxylate metabolism: 5, 0
- Starch and sucrose metabolism: 4, 0
- Nitrogen metabolism: 4, 0
- Methane metabolism: 4, 0
- Taurine and hypotaurine metabolism: 4, 0
- Streptomycin biosynthesis: 4, 0
- Glutathione metabolism: 4, 0
- Tryptophan metabolism: 4, 0
- Phenylalanine metabolism: 4, 0
- Glycerophospholipid metabolism: 4, 0
- Benzoate degradation: 4, 0
- Butanoate metabolism: 4, 0
- Cyanoamino acid metabolism: 4, 0
- D-Glutamine and D-glutamate metabolism: 3, 0
- Galactose metabolism: 3, 0
- Sulfur metabolism: 3, 0
- Tyrosine metabolism: 3, 0
- Selenocompound metabolism: 3, 0
- Chloroalkane and chloroalkene degradation: 3, 0
- Limonene and pinene degradation: 3, 0
- Nitrotoluene degradation: 3, 0
- D-Alanine metabolism: 2, 0
- Synthesis and degradation of ketone bodies: 2, 0
- Phosphonate and phosphinate metabolism: 2, 0
- Carbon fixation in photosynthetic organisms: 2, 0
- Biotin metabolism: 2, 0
- Sphingolipid metabolism: 2, 0
- L-idonate degradation: 2, 0
- Lysine degradation: 2, 0
- Butirosin and neomycin biosynthesis: 2, 0
- Polyketide sugar unit biosynthesis: 2, 0
- adenosylcobalamin biosynthesis II (aerobic): 2, 0
- (aminomethyl)phosphonate degradation: 1, 0
- superoxide radicals degradation: 1, 0
- superpathway of chorismate metabolism: 1, 0
- S-methyl-5-thio-alpha-D-ribose 1-phosphate degradation II: 1, 0
- sorbitol biosynthesis II: 1, 0
- beta-alanine biosynthesis II: 1, 0
- choline-O-sulfate degradation: 1, 0
- succinoglycan biosynthesis: 1, 0
- sedoheptulose bisphosphate bypass: 1, 0
- C5-Branched dibasic acid metabolism: 1, 0
- L-lysine biosynthesis I: 1, 0
- Ascorbate and aldarate metabolism: 1, 0
- methylglyoxal degradation VI: 1, 0
- Lipopolysaccharide biosynthesis: 1, 0
- superpathway of seleno-compound metabolism: 1, 0
- arachidonate metabolites biosynthesis: 1, 0
- Steroid hormone biosynthesis: 1, 0
- D-Arginine and D-ornithine metabolism: 1, 0
- enterobacterial common antigen biosynthesis: 1, 0
- Phenylpropanoid biosynthesis: 1, 0
- Styrene degradation: 1, 0
- poly(ribitol phosphate) wall teichoic acid biosynthesis I (B. subtilis): 1, 0
- Aminobenzoate degradation: 1, 0
- unsaturated, even numbered fatty acid beta-oxidation: 1, 0
- Biosynthesis of ansamycins: 1, 0
- Bisphenol degradation: 1, 0
- Caprolactam degradation: 1, 0
- oxalate degradation II: 1, 0
- hydrogen oxidation II (aerobic, NAD): 1, 0
- N-Glycan biosynthesis: 1, 0
- S-adenosyl-L-methionine cycle I: 1, 0
- arsenate detoxification I (glutaredoxin): 1, 0
- Penicillin and cephalosporin biosynthesis: 1, 0
- hydrogen oxidation III (anaerobic, NADP): 1, 0
- UREA CYCLE: 1, 0
- Biosynthesis of unsaturated fatty acids: 1, 0
- Geraniol degradation: 1, 0
- superpathway of fatty acid biosynthesis II (plant): 1, 0
- superpathway of branched chain amino acid biosynthesis: 1, 0
- superpathway of phospholipid biosynthesis I (bacteria): 1, 0
- Arachidonic acid metabolism: 1, 0
- 1,5-anhydrofructose degradation: 1, 0
- ketogluconate metabolism: 1, 0
- ATP biosynthesis: 1, 0
- L-leucine degradation I: 1, 0

Biomass reaction Biomass_Bacteria: 54.613 H2O + 59.98 ATP + 0.001787 NAD + 4.5e-05 NADH + 0.000335 NADPH + 0.000112 NADP + 0.000168 CoA + 0.01128 NH3 + 0.000223 FAD + 0.000223 Pyridoxal phosphate + 0.000223 S-Adenosyl-L-methionine + 0.000279 Acetyl-CoA + 0.2557 L-Glutamate + 0.000223 Heme + 0.003008 Mn2+ + 0.5953 Glycine + 0.003008 Zn2+ + 0.4991 L-Alanine + 0.2091 GTP + 0.3334 L-Lysine + 0.2342 L-Aspartate + 0.000223 GSH + 0.00376 Sulfate + 0.2874 L-Arginine + 0.1298 CTP + 0.2557 L-Glutamine + 0.2097 L-Serine + 0.000223 TPP + 0.003008 Cu2+ + 0.1493 L-Methionine + 0.1401 UTP + 0.004512 Ca2+ + 0.05523 L-Tryptophan + 0.18 L-Phenylalanine + 0.134 L-Tyrosine + 3.1e-05 Malonyl-CoA + 9.8e-05 Succinyl-CoA + 0.08899 L-Cysteine + 0.000223 Tetrahydrofolate + 0.004512 Cl- + 0.4378 L-Leucine + 0.02481 dATP + 0.03327 Putrescine + 0.0921 L-Histidine + 0.000223 5-10-Methylenetetrahydrofolate + 0.2148 L-Proline + 0.2342 L-Asparagine + 0.003008 Co2+ + 0.4119 L-Valine + 0.2465 L-Threonine + 0.000223 10-Formyltetrahydrofolate + 0.000223 Chorismate + 0.000223 Riboflavin + 0.02561 dGTP + 0.007519 Mg + 0.006744 Spermidine + 0.2823 L-Isoleucine + 0.000223 5-Methyltetrahydrofolate + 0.02561 dCTP + 0.02481 TTP + 0.000223 Siroheme + 5.5e-05 Bactoprenyl diphosphate + 0.006767 Fe2+ + 0.006767 fe3 + 0.001345 two linked disacharide tripeptide murein units (uncrosslinked, middle of chain) + 0.000605 two disacharide linked murein units, tripeptide crosslinked tetrapeptide (A2pm->D-ala) (middle of chain) + 0.005381 two linked disacharide tetrapeptide murein units (uncrosslinked, middle of chain) + 0.005448 two disacharide linked murein units, tetrapeptide corsslinked tetrapeptide (A2pm->D-ala) (middle of chain) + 0.000673 three disacharide linked murein units (tetrapeptide crosslinked tetrapeptide (A2pm->D-ala) & tetrapeptide corsslinked tetrapeptide (A2pm->D-ala)) (middle of chain) => 59.81 ADP + 58.8062 Phosphate + 0.7498 PPi + 59.81 H+ + Biomass